One subsystem of Generated by homology with MetaCyc database (JunGeng/Microbiota-D3), a genome-scale metabolic model of Streptococcus equinus: 3 reactions and 4 genes.

reaction | equation | compartment | EC | gene rule | PMID
acetyl-CoA carboxyltransferase;acetyl-CoA carboxylase;acetyl-CoA carboxytransferase;acetyl/propionyl-coa carboxylase alpha chain;Biotin carboxylase;acetyl CoA carboxytransferase | acetyl-CoA + a [BCCP dimer]-N6-carboxybiotinyl-L-lysine -> malonyl-CoA + a [BCCP dimer]-N6-biotinyl-L-lysine | system | 2.1.3.15 | accD [WP_021141695.1] or WP_033151968.1 | -
malonyl CoA-acyl carrier protein transacylase;[acyl-carrier-protein] S-malonyltransferase;[acp] S-malonyltransferase;malonyl-CoA:ACP transacylase;[acyl-carrier protein] S-malonyltransferase;malonyl CoA-acyl carrier protein transacylase, mitochondrial;malonyl-CoA:[acyl-carrier protein] S-malonyltransferase | Acyl carrier protein + malonyl-CoA -> CoA + Malonyl-acyl-carrierprotein- | system | 2.3.1.86, 2.3.1.85, 2.3.1.39 | WP_021141688.1 | -
acetoacyl-[acp] synthase;beta-ketoacyl-ACP synthase;beta-ketoacyl-[acp] synthase;beta-ketoacyl-[acyl-carrier-protein] synthase | acetyl-CoA + Malonyl-acyl-carrierprotein- + H+ -> Acetoacetyl-ACP + CO2 + CoA | system | 2.3.1.180 | ACN0NP_RS06580 [WP_024344590.1] | -

Genes: accD, WP_033151968.1, WP_021141688.1, ACN0NP_RS06580

Subsystem: fatty acid biosynthesis initiation I